One subsystem of AGORA2 Escherichia coli Jurua 20 10, a genome-scale metabolic model of Escherichia coli Jurua 20 10, version 2.01: 32 reactions and 36 genes.

1. acyl-CoA dehydrogenase (Isobutiryl-CoA), EC 1.3.8.1
   2 isobutyryl-CoA(4-) + O2 → 2 2-Methylprop-2-enoyl-CoA + 2 Water  (cytosol)
   Genes: ECJURUA2010_RS00790

2. (2S)-alpha-Leucine 2,3-aminomutase
   L-leucine ⇌ (3R)-beta-Leucine  (cytosol)
   Genes: ECJURUA2010_RS12425

3. dihydroxy-acid dehydratase (2,3-dihydroxy-3-methylbutanoate), EC 4.2.1.9
   (R)-2,3-Dihydroxy-3-methylbutanoate → 3-methyl-2-oxobutanoate + Water  (cytosol)
   Genes: 1116000.3.4228.peg

4. 3-methyl-2-oxobutanoate synthase, EC 2.3.3.13, 4.1.3.12
   3-Carboxy-3-hydroxy-4-methylpentanoate + Coenzyme A + proton ⇌ 3-methyl-2-oxobutanoate + Acetyl-CoA + Water  (cytosol)
   Genes: 1116000.3.4960.peg

5. Valine Transaminase, EC 2.6.1.42, 2.6.1.6
   2-Oxoglutarate + L-valine ⇌ 3-methyl-2-oxobutanoate + L-glutamate  (cytosol)
   Genes: 1116000.3.4227_18.peg

6. Valine-pyruvate aminotransferase, reversible, EC 2.6.1.66
   Pyruvate + L-valine ⇌ 3-methyl-2-oxobutanoate + L-alanine  (cytosol)
   Genes: 1116000.3.4021.peg

7. Isoleucine Transaminase, EC 2.6.1.42
   2-Oxoglutarate + L-isoleucine ⇌ 3-methyl-2-oxopentanoate + L-glutamate  (cytosol)
   Genes: 1116000.3.4227_18.peg

8. 2-oxoisovalerate dehydrogenase (acylating; 3-methyl-2-oxopentanoate), EC 1.2.1.25
   3-methyl-2-oxopentanoate + Coenzyme A + Nicotinamide adenine dinucleotide → 2-methylbutanoyl-CoA(4-) + Carbon dioxide + Nicotinamide adenine dinucleotide - reduced  (cytosol)

9. (S)-2-methylbutanoyl-CoA:oxygen 2,3-oxidoreductase, EC 1.3.8.1
   2 2-methylbutanoyl-CoA(4-) + O2 → 2 2-methylcrotonoyl-CoA(4-) + 2 Water  (cytosol)
   Genes: ECJURUA2010_RS00790

10. Leucine Transaminase, EC 2.6.1.42, 2.6.1.6, 2.6.1.67
   2-Oxoglutarate + L-leucine ⇌ 4-methyl-2-oxopentanoate + L-glutamate  (cytosol)
   Genes: 1116000.3.4227_18.peg

11. 2-oxoisovalerate dehydrogenase (acylating; 4-methyl-2-oxopentaoate), EC 1.2.1.25
   4-methyl-2-oxopentanoate + Coenzyme A + Nicotinamide adenine dinucleotide ⇌ Carbon dioxide + Isovaleryl-CoA + Nicotinamide adenine dinucleotide - reduced  (cytosol)

12. 3 hydroxyisobutyrate dehydrogenase, EC 1.1.1.31
   3-hydroxy-2-methylpropanoate + Nicotinamide adenine dinucleotide → 2-methyl-3-oxopropanoate + proton + Nicotinamide adenine dinucleotide - reduced  (cytosol)
   Genes: ECJURUA2010_RS12785 or ECJURUA2010_RS21855

13. (2R,3S)-3-methylmalate:NAD+ oxidoreductase
   D-erythro-3-Methylmalate + Nicotinamide adenine dinucleotide → 2-Oxobutanoate + Carbon dioxide + Nicotinamide adenine dinucleotide - reduced  (cytosol)
   Genes: 1116000.3.4959.peg

14. (S)-2-Aceto-2-hydroxybutanoate pyruvate-lyase (carboxylating), EC 2.2.1.6
   2-Oxobutanoate + Hydroxy ethyl Thiamin diphosphate ⇌ (S)-2-Aceto-2-hydroxybutanoate + Thiamine diphosphate  (cytosol)
   Genes: 1116000.3.4131_7.peg or 1116000.3.4132_6.peg or 1116000.3.4225_6.peg or 1116000.3.4226_7.peg or 1116000.3.4965_6.peg or 1116000.3.4966_7.peg

15. (S)-2-Aceto-2-hydroxybutanoate isomerase, EC 1.1.1.86, 5.4.99.3
   (S)-2-Aceto-2-hydroxybutanoate ⇌ (R)-3-Hydroxy-3-methyl-2-oxopentanoate  (cytosol)
   Genes: (ECJURUA2010_RS21490 or WP_001296985.1) or (ECJURUA2010_RS21490 or WP_001296985.1)

16. (R)-2,3-Dihydroxy-3-methylpentanoate:NADP+ oxidoreductase, EC 1.1.1.86
   (R)-2,3-Dihydroxy-3-methylpentanoate + Nicotinamide adenine dinucleotide phosphate ⇌ (R)-3-Hydroxy-3-methyl-2-oxopentanoate + proton + Nicotinamide adenine dinucleotide phosphate - reduced  (cytosol)
   Genes: (WP_001296985.1 or ECJURUA2010_RS21490) or (WP_001296985.1 or ECJURUA2010_RS21490)

17. ketol-acid reductoisomerase (2-Acetolactate), EC 1.1.1.86
   (S)-2-Aceto-2-hydroxybutanoate + proton + Nicotinamide adenine dinucleotide phosphate - reduced ⇌ (R)-2,3-Dihydroxy-3-methylpentanoate + Nicotinamide adenine dinucleotide phosphate  (cytosol)
   Genes: 1116000.3.4231.peg

18. Dihydroxy-acid dehydratase (2,3-dihydroxy-3-methylpentanoate), EC 4.2.1.9
   (R)-2,3-Dihydroxy-3-methylpentanoate → 3-methyl-2-oxopentanoate + Water  (cytosol)
   Genes: 1116000.3.4228.peg

19. pyruvatethiamin diphosphate acetaldehydetransferase, EC 2.2.1.6
   proton + Pyruvate + Thiamine diphosphate → Carbon dioxide + Hydroxy ethyl Thiamin diphosphate  (cytosol)
   Genes: ((ECJURUA2010_RS25280 or ECJURUA2010_RS21460 or ECJURUA2010_RS20945) and (ECJURUA2010_RS20940 or WP_001252744.1 or ECJURUA2010_RS25285 or ECJURUA2010_RS21465)) or (ECJURUA2010_RS25465 or WP_000003820.1) or WP_000168480.1

20. 2-Acetolactate pyruvate-lyase (carboxylating), EC 2.2.1.6
   (S)-2-Acetolactate + Thiamine diphosphate ⇌ Hydroxy ethyl Thiamin diphosphate + Pyruvate  (cytosol)
   Genes: 1116000.3.4131_7.peg or 1116000.3.4132_6.peg or 1116000.3.4225_6.peg or 1116000.3.4226_7.peg or 1116000.3.4965_6.peg or 1116000.3.4966_7.peg

21. acetolactate synthase, EC 2.2.1.6
   proton + 2 Pyruvate → (S)-2-Acetolactate + Carbon dioxide  (cytosol)
   Genes: WP_000168480.1

22. (S)-2-Acetolactate isomerase, EC 5.4.99.3, 1.1.1.86
   (S)-2-Acetolactate ⇌ 2-Oxo-3-hydroxyisovalerate  (cytosol)
   Genes: 1116000.3.4231.peg

23. ketol-acid reductoisomerase (2,3-dihydroxy-3-methylbutanoate), EC 1.1.1.86
   (R)-2,3-Dihydroxy-3-methylbutanoate + Nicotinamide adenine dinucleotide phosphate ⇌ 2-Oxo-3-hydroxyisovalerate + proton + Nicotinamide adenine dinucleotide phosphate - reduced  (cytosol)
   Genes: 1116000.3.4231.peg

24. ketol-acid reductoisomerase (2,3-dihydroxy-3-methylbutanoate), EC 1.1.1.86
   (R)-2,3-Dihydroxy-3-methylbutanoate + Nicotinamide adenine dinucleotide phosphate ⇌ (S)-2-Acetolactate + proton + Nicotinamide adenine dinucleotide phosphate - reduced  (cytosol)
   Genes: 1116000.3.4231.peg

25. Lipoamide synthase, EC 1.2.4.1
   S-Acetyldihydrolipoamide + Thiamine diphosphate → Hydroxy ethyl Thiamin diphosphate + lipoamide  (cytosol)
   Genes: ECJURUA2010_RS25465 or WP_000003820.1

26. 3-isopropylmalate dehydrogenase (EC 1.1.1.85)
   3-Carboxy-2-hydroxy-4-methylpentanoate + Nicotinamide adenine dinucleotide ⇌ 3-Carboxy-4-methyl-2-oxopentanoate + proton + Nicotinamide adenine dinucleotide - reduced  (cytosol)
   Genes: 1116000.3.4959.peg

27. 2-Oxo-4-methyl-3-carboxypentanoate decarboxylation, EC 1.1.1.85
   3-Carboxy-4-methyl-2-oxopentanoate + proton → 4-methyl-2-oxopentanoate + Carbon dioxide  (cytosol)

28. 3-isopropylmalate dehydratase, EC 4.2.1.33
   3-Carboxy-2-hydroxy-4-methylpentanoate ⇌ 2-Isopropylmaleate + Water  (cytosol)
   Genes: 1116000.3.4957_16.peg or 1116000.3.4958_15.peg

29. 2-isopropylmalate hydratase, EC 4.2.1.33
   2-Isopropylmaleate + Water ⇌ 3-Carboxy-3-hydroxy-4-methylpentanoate  (cytosol)
   Genes: 1116000.3.4957_16.peg or 1116000.3.4958_15.peg

30. 2-Methylacetyl-CoA thiolase, EC 2.3.1.16
   2-methylacetoacetyl-CoA(4-) + Coenzyme A → Acetyl-CoA + Propanoyl-CoA  (cytosol)
   Genes: ECJURUA2010_RS12790 or WP_000438743.1 or WP_000531954.1 or ECJURUA2010_RS21850

31. Methylmalonyl Coenzyme A Decarboxylase, EC 4.1.1.9
   proton + (S)-methylmalonyl-CoA(5-) → Carbon dioxide + Propanoyl-CoA  (cytosol)
   Genes: ECJURUA2010_RS15945 or WP_000122063.1

32. (2R,3S)-2-methylmalyl-CoA hydro-lyase (2-methylfumaryl-CoA-forming)
   L-erythro-3-Methylmalyl-CoA ⇌ Water + proton + Mesaconyl-CoA  (cytosol)
   Genes: ECJURUA2010_RS12785 or ECJURUA2010_RS21855

Subsystem: Valine, leucine, and isoleucine metabolism